One subsystem of AGORA2 Lactobacillus rhamnosus ATCC 21052, a genome-scale metabolic model of Lactobacillus rhamnosus ATCC 21052, version 2.01: 16 reactions and 23 genes.
Reactions are grouped by the subsystem they have in other AGORA2 strains.

1. Adenosylmethionine Decarboxylase, EC 4.1.1.50
   S-Adenosyl-L-methionine + proton -> S-Adenosylmethioninamine + Carbon dioxide  (cytoplasm)

2. amidase, EC 3.5.1.4
   4-Guanidinobutanamide + Water -> 4-Guanidinobutanoate + Ammonium  (cytoplasm)
   Genes: HMPREF0541_RS12355

3. L-Arginine:glycine amidinotransferase
   4-Aminobutanoate + L-arginine <-> 4-Guanidinobutanoate + Ornithine  (cytoplasm)
   Genes: WP_005712207.1 or HMPREF0541_RS04715

4. ornithine transacetylase, EC 2.3.1.35
   N(2)-acetyl-L-ornithine + L-glutamate <-> N-acetyl-L-glutamate(2-) + Ornithine  (cytoplasm)
   Genes: 1002365.5.1934_17.peg or 1002365.5.2584_17.peg

5. amidase, EC 3.5.1.4
   Water + 2-Phenylacetamide -> Ammonium + phenylacetate  (cytoplasm)
   Genes: HMPREF0541_RS12355

6. amidase, EC 3.5.1.4
   Acetamide + Water -> Acetate + Ammonium  (cytoplasm)
   Genes: HMPREF0541_RS12355

7. amidase, EC 3.5.1.4
   Acrylamide + Water -> acrylate + Ammonium  (cytoplasm)
   Genes: HMPREF0541_RS12355

8. L-Erythro-4-Hydroxyglutamate:2-Oxoglutarate Aminotransferase, EC 2.6.1.1
   2-Oxoglutarate + erythro-4-hydroxy-L-glutamate(1-) -> 4-hydroxy-2-oxoglutarate(2-) + L-glutamate  (cytoplasm)
   Genes: WP_005710414.1 or WP_005713123.1 or HMPREF0541_RS10285 or HMPREF0541_RS11120 or WP_005714150.1

9. 2-dehydro-3-deoxy-phosphogluconate aldolase, EC 4.1.2.14
   4-hydroxy-2-oxoglutarate(2-) <-> glyoxylate + Pyruvate  (cytoplasm)
   Genes: ((HMPREF0541_RS10565 or HMPREF0541_RS04595 or HMPREF0541_RS09035 or HMPREF0541_RS04590 or HMPREF0541_RS08995 or HMPREF0541_RS04670) and (HMPREF0541_RS08995 or HMPREF0541_RS04590 or HMPREF0541_RS09035 or HMPREF0541_RS10565 or HMPREF0541_RS04595)) or HMPREF0541_RS10565 or HMPREF0541_RS04595 or HMPREF0541_RS09035 or HMPREF0541_RS04590 or HMPREF0541_RS04670 or HMPREF0541_RS08995

10. glutamate 5-kinase, EC 2.7.2.11
   ATP + L-glutamate -> ADP + L-Glutamate 5-phosphate  (cytoplasm)
   Genes: 1002365.5.136.peg

11. Glutamate-5-semialdehyde dehydrogenase, reversible, EC 1.2.1.41
   L-Glutamate 5-phosphate + proton + Nicotinamide adenine dinucleotide phosphate - reduced <-> L-Glutamate 5-semialdehyde + Nicotinamide adenine dinucleotide phosphate + hydrogenphosphate  (cytoplasm)
   Genes: 1002365.5.135.peg

12. gamma-glutamyl-gamma aminobutyric acid dehydrogenase, EC 1.2.1.-
   gamma-glutamyl-gamma-butyraldehyde + Water + Nicotinamide adenine dinucleotide phosphate <-> gamma-glutamyl-gamma aminobutyric acid + 2 proton + Nicotinamide adenine dinucleotide phosphate - reduced  (cytoplasm)
   Genes: WP_005710900.1 or HMPREF0541_RS08780

13. Gamma-glutamyl-gamma aminobutyric acid dehydrogenase, NAD, EC 1.2.1.-
   gamma-glutamyl-gamma-butyraldehyde + Water + Nicotinamide adenine dinucleotide <-> gamma-glutamyl-gamma aminobutyric acid + 2 proton + Nicotinamide adenine dinucleotide - reduced  (cytoplasm)
   Genes: HMPREF0541_RS08780 or WP_005710900.1

14. methylthioadenosine nucleosidase, EC 3.2.2.16
   5-Methylthioadenosine + Water -> 5-Methylthio-D-ribose + Adenine  (cytoplasm)
   Genes: HMPREF0541_RS11545 and HMPREF0541_RS11545

15. L-ProlineNADP+ 5-oxidoreductase, EC 1.5.1.2
   Nicotinamide adenine dinucleotide phosphate + L-proline <-> 1-Pyrroline-5-carboxylate + 2 proton + Nicotinamide adenine dinucleotide phosphate - reduced  (cytoplasm)
   Genes: HMPREF0541_RS04170 or WP_005712383.1

16. L-ProlineNAD+ 5-Oxidoreductase, EC 1.5.1.2, 1.5.99.8
   Nicotinamide adenine dinucleotide + L-proline -> 1-Pyrroline-5-carboxylate + 2 proton + Nicotinamide adenine dinucleotide - reduced  (cytoplasm)
   Genes: WP_005712383.1 or HMPREF0541_RS04170

Subsystem: Arginine and proline metabolism